One subsystem of 2_Group2_ENRICHMENT (AuReMe/MeneVal), a genome-scale metabolic model of an organism or community that the file does not name: 3 reactions and 5 genes.
The model file names no subsystems; reactions are grouped by the subsystem or pathway that their identifiers have in BiGG, VMH, KEGG or MetaCyc, so a group may be only a fragment of its pathway.

1. L-arabinose isomerase
   L-Arabinose <-> L-ribulose  (cytosol)
   Genes: c0074

2. L-ribulokinase
   ATP + L-ribulose -> H+ + L-ribulose 5-phosphate + ADP  (cytosol)
   Genes: c0075

3. L-ribulose-5-phosphate 4-epimerase
   L-ribulose 5-phosphate <-> D-xylulose 5-phosphate  (cytosol)
   Genes: (c5288) or (c0073) or (c4406)

Genes: c0074, c5288, c0073, c4406, c0075

Subsystem: L-arabinose degradation I